Plant polysaccharide degradation in Enterococcus faecalis ATCC 4200
Subsystem of AGORA2 Enterococcus faecalis ATCC 4200, a genome-scale metabolic model of Enterococcus faecalis ATCC 4200, version 2.01. It holds 7 reactions and 5 genes.

reaction | equation | compartment | EC | gene rule | PMID
ABGAFT: UDP-apiose:apigenin 7-O-beta-D-glucoside 2-O-beta-D-apiofuranosyltransferase | Apigenin 7-O-beta-D-glucoside + UDP-apiose <-> Apigenin 7-O-[beta-D-apiosyl-(1->2)-beta-D-glucoside] + proton + UDP | cytosol | - | EFDG_RS11280 | -
ARABPT: ATP:L-arabinose 1-phosphotransferase | L-arabinose + ATP <-> ADP + beta-L-Arabinose 1-phosphate | cytosol | - | WP_002363001.1 or EFDG_RS09290 | -
DGNTH: Digalacturonate hydrolase | Digalacturonate + Water <-> 2 D-Galacturonate | cytosol | - | EFDG_RS17120 | -
KESTOASEe: Beta-2-1 fructan degradation, extracellular | 2 Water + Kestose (2 fru, 1 glc inulin-type fructo-oligosaccharide) -> 2 D-Fructose + D-glucose | extracellular space | 3.2.1.65 | - | -
KESTOPTASEe: Beta-2-1 fructan degradation, extracellular | 4 Water + Kestopentaose (4 fru, 1 glc inulin-type fructo-oligosaccharide) -> 4 D-Fructose + D-glucose | extracellular space | 3.2.1.65 | - | -
KESTOTTRASEe: Beta-2-1 fructan degradation, extracellular | 3 Water + Kestotetraose (3 fru, 1 glc inulin-type fructo-oligosaccharide) -> 3 D-Fructose + D-glucose | extracellular space | 3.2.1.65 | - | -
SUCR: sucrose hydrolyzing enzyme | Water + Sucrose -> D-Fructose + D-glucose | cytosol | 3.2.1.26 | WP_002384461.1 | -